One subsystem of Gut microbiome atlas model msp_0043, a genome-scale metabolic model of Bacteroides coprocola (metagenomic species pangenome msp_0043): 16 reactions.
The model file names no subsystems; reactions are grouped by the subsystem or pathway that their identifiers have in BiGG, VMH, KEGG or MetaCyc, so a group may be only a fragment of its pathway.

- 2-Oxoglutarate + L-Tyrosine <=> L-Glutamate + p-hydroxyphenylpyruvate in the cytosol. L-Tyrosine:2-oxoglutarate aminotransferase (EC 2.6.1.1, 2.6.1.1, 2.6.1.9, 2.6.1.5, 2.6.1.57, 2.6.1.9), no gene assigned.
- Chorismate => Pyruvate + 4-Hydroxybenzoate in the cytosol. chorismate pyruvate-lyase (4-hydroxybenzoate-forming) (EC 4.1.3.40), no gene assigned.
- Chorismate <=> Isochorismate in the cytosol. Chorismate hydroxymutase (EC 5.4.4.2, 5.4.99.6), no gene assigned.
- 2-Oxoglutarate + H+ + Isochorismate => CO2 + 2-Succinyl-5-enolpyruvyl-6-hydroxy-3-cyclohexene-1-carboxylate in the cytosol. 2-succinyl-5-enolpyruvyl-6-hydroxy-3-cyclohexene-1-carboxylate (EC 2.2.1.9), no gene assigned.
- 2-Succinyl-5-enolpyruvyl-6-hydroxy-3-cyclohexene-1-carboxylate => Pyruvate + SHCHC in the cytosol. 2-succinyl-6-hydroxy-2,4-cyclohexadiene-1-carboxylate synthase (EC 4.2.99.20), no gene assigned.
- SHCHC => H2O + Succinylbenzoate in the cytosol. O-succinylbenzoate-CoA synthase (EC 4.2.1.-, 4.2.1.113), no gene assigned.
- ATP + CoA + H+ + Succinylbenzoate => PPi + AMP + Succinylbenzoyl-CoA in the cytosol. O-Succinylbenzoate:CoA ligase (AMP-forming) (EC 6.2.1.26), no gene assigned.
- H+ + Succinylbenzoyl-CoA => H2O + 1,4-Dihydroxy-2-naphthoyl-CoA in the cytosol. rxn05024 (EC 4.1.3.36), no gene assigned.
- H2O + 1,4-Dihydroxy-2-naphthoyl-CoA => CoA + H+ + 1-4-Dihydroxy-2-naphthoate in the cytosol. rxn05023 (EC 3.1.2.-), no gene assigned.
- 1-4-Dihydroxy-2-naphthoate + Phytyl diphosphate => CO2 + PPi + H+ + Demethylphylloquinone in the cytosol. rxn04673 (EC 2.5.1.-), no gene assigned.
- S-Adenosyl-L-methionine + Demethylphylloquinone => S-Adenosyl-homocysteine + H+ + Vitamin K1 in the cytosol. rxn04674 (EC 2.1.1.-), no gene assigned.
- S-Adenosyl-L-methionine + 2-Octaprenyl-3-methyl-5-hydroxy-6-methoxy-1,4-benzoquinone <=> S-Adenosyl-homocysteine + Ubiquinone-8 in the cytosol. 3-demethylubiquinone-9 3-o-methyltransferase (EC 2.1.1.64), no gene assigned.
- S-Adenosyl-L-methionine + 3-Polyprenylcatechol <=> S-Adenosyl-homocysteine + 2-Polyprenyl-6-methoxyphenol in the cytosol. S-adenosyl-L-methionine:3-polyprenylcatechol 1-O-methyltransferase (EC 2.1.1.-), no gene assigned.
- S-Adenosyl-L-methionine + 2-Octaprenyl-6-hydroxyphenol => S-Adenosyl-homocysteine + H+ + 2-Octaprenyl-6-methoxyphenol in the cytosol. 2-octaprenyl-6-hydroxyphenol methylase (EC 2.1.1.64), no gene assigned.
- S-Adenosyl-L-methionine + 2-Octaprenyl-6-methoxy-1,4-benzoquinone => S-Adenosyl-homocysteine + H+ + 2-Octaprenyl-3-methyl-6-methoxy-1,4-benzoquinone in the cytosol. rxn03397 (EC 2.1.1.-), no gene assigned.
- S-Adenosyl-L-methionine + H+ + 2dmmq7 => S-Adenosyl-homocysteine + mql7 in the cytosol. s-adenosylmethione:2-demethylmenaquinol methyltransferase (EC 2.1.1.-), no gene assigned.

Subsystem: Ubiquinone and other terpenoid-quinone biosynthesis